Pathway: Sulfur cycle - Stieleria maiorica
KEGG pathway smam01320
Organism: Stieleria maiorica (Prokaryotes > Bacteria > Planctomycetota > Stieleria)
The steps and any description are KEGG's general ones. This genome's genes are matched to them by orthology.
Class: Pathway map

[Assimilatory sulfate reduction, sulfate => H2S (module M00176, complete in this genome)]
1. Sulfate => Adenylyl sulfate. ATP + Sulfate <=> Diphosphate + Adenylyl sulfate (R00529, EC 2.7.7.4). Catalysed by bifunctional enzyme CysN/CysC: cysNC (Mal15_26250); sulfate adenylyltransferase subunit 2: cysD (Mal15_26260).
2. Adenylyl sulfate => 3'-Phosphoadenylyl sulfate. ATP + Adenylyl sulfate <=> ADP + 3'-Phosphoadenylyl sulfate (R00509, EC 2.7.1.25). Catalysed by adenylylsulfate kinase: cysC (Mal15_60950); bifunctional enzyme CysN/CysC: cysNC.
3. 3'-Phosphoadenylyl sulfate => Sulfite. Thioredoxin + 3'-Phosphoadenylyl sulfate <=> Thioredoxin disulfide + Sulfite + Adenosine 3',5'-bisphosphate (R02021, EC 1.8.4.8). Catalysed by phosphoadenosine phosphosulfate reductase: cysH (Mal15_27570).
4. Sulfite => Hydrogen sulfide. Hydrogen sulfide + 3 NADP+ + 3 H2O <=> Sulfite + 3 NADPH + 3 H+ (R00858, EC 1.8.1.2). Catalysed by sulfite reductase (NADPH) flavoprotein alpha-component: cysJ (Mal15_15640). Alternatively: Hydrogen sulfide + 6 Oxidized ferredoxin + 3 H2O <=> Sulfite + 6 Reduced ferredoxin + 6 H+ (R00859, EC 1.8.7.1). Catalysed by sulfite reductase (ferredoxin): cysI (Mal15_14640), sir_2 (Mal15_54000).

[Further reactions]
  Thiosulfate => Tetrathionate. 2 Thiosulfate + 2 Ferricytochrome c <=> Tetrathionate + 2 Ferrocytochrome c (R00029, EC 1.8.2.2). Catalysed by thiosulfate dehydrogenase: Mal15_18040.
  Hydrogen sulfide => L-Cysteine. O-Acetyl-L-serine + Hydrogen sulfide <=> L-Cysteine + Acetate (R00897, EC 2.5.1.47). Catalysed by cysteine synthase: cysK1 (Mal15_26360).

[Modules complete in this genome]
  Cysteine biosynthesis, serine => cysteine (M00021)
  Assimilatory sulfate reduction, sulfate => H2S (M00176)
